Clostridium_acetobutylicum_ATCC_824_SEED_model (MartinsMednis/ModeRator): Lysine degradation
Organism: Clostridium acetobutylicum ATCC 824
4 reactions and 5 genes.
The model file names no subsystems; reactions are grouped by the subsystem or pathway that their identifiers have in BiGG, VMH, KEGG or MetaCyc, so a group may be only a fragment of its pathway.

- 2-Oxo-6-aminocaproate -> H2O + H+ + delta1-Piperideine-2-carboxylate in the cytosol. 6-Amino-2-oxohexanoate cyclation, spontaneous (no gene).
- L-Lysine + H+ -> CO2 + Cadaverine in the cytosol. L-Lysine carboxy-lyase (EC 4.1.1.18), encoded by (peg.2483) or (peg.467).
- NADH + H+ + Crotonyl-CoA -> NAD + Butyryl-CoA in the cytosol. Butanoyl-CoA:(acceptor) 2,3-oxidoreductase (EC 1.3.1.44), encoded by peg.2846.
- Butyryl-CoA + Acetoacetate <-> Butyrate + Acetoacetyl-CoA in the cytosol. Butanoyl-CoA:acetoacetate CoA-transferase (EC 2.8.3.9), encoded by peg.161 and peg.162.

Genes: peg.161, peg.162, peg.2483, peg.467, peg.2846